One subsystem of AGORA2 Corynebacterium accolens AH4003, a genome-scale metabolic model of Corynebacterium accolens AH4003, version 2.01: 44 reactions and 17 genes.

- N-Acetyl-beta-D-mannosaminyl-1,4-N-acetyl-D- glucosaminyldiphosphoundecaprenol + 45 CDPglycerol <=> 45 CMP + 45 H+ + Prenol-45n teichoic acid in the cytosol. CDP-glycerol polyglycerophosphate glycerophosphotransferase, no gene assigned.
- 45 D-alanine + 45 ATP + Prenol-45n teichoic acid => 45 AMP + 45 H2O + 45 Diphosphate + Prenol-45n teichoic acid-alanine substituted in the cytosol. D-alanine-polyphosphoribitol ligase, no gene assigned.
- Peptidoglycan polymer (n-1 subunits) + Prenol-45n teichoic acid-alanine substituted <=> glycerol teichoic acid (n=45), linked, D-ala substituted + Undecaprenyl phosphate in the cytosol. Teichoic acid D-alanine substituted export, encoded by COM45_RS08020 and unknown gene.
- UDP-N-acetyl-alpha-D-glucosamine(2-) + Undecaprenyl phosphate => UMP + Undecaprenyl diphospho N-acetyl-glucosamine in the cytosol. UDP-N-acetylglucosamine:undecaprenylphosphate N-acetylglucosamine -1-phosphate transferase (EC 2.7.8.33), encoded by COM45_RS06000.
- H2O + 30 UDP-N-acetyl-D-galactosamine(2-) + 30 UDPglucose <=> minor teichoic acid (acetylgalactosamine glucose phosphate, n=30) + 30 UDP + 30 UMP in the cytosol. Minor teichoic acid synthesis (n=30), no gene assigned.
- UDP-N-acetylmuramoyl-L-alanyl-gamma-D-glutamyl-L-lysyl-D-alanyl-D-alanine + Undecaprenyl phosphate => Undecaprenyl-diphospho-N-acetylmuramoyl-L-alanyl-gamma-D-glutamyl-L-lysyl-D-alanyl-D-alanine + UMP in the cytosol. phospho-N-acetylmuramoyl-pentapeptide-transferase (gamma-glutamate) (EC 2.7.8.13), encoded by COM45_RS10745.
- Undecaprenyl-diphospho-N-acetylmuramoyl-L-alanyl-gamma-D-glutamyl-L-lysyl-D-alanyl-D-alanine + UDP-N-acetyl-alpha-D-glucosamine(2-) => H+ + Undecaprenyl-diphospho-N-acetylmuramoyl-(N-acetylglucosamine)-L-alanyl-gamma-D-glutamyl-L-lysyl-D-alanyl-D-alanine + UDP in the cytosol. UDP-N-acetylglucosamine-N-acetylmuramyl-(pentapeptide)pyrophosphoryl-undecaprenol N-acetylglucosamine transferase (EC 2.4.1.227), encoded by COM45_RS10730.
- ATP + Ammonium + Undecaprenyl-diphospho-N-acetylmuramoyl-(N-acetylglucosamine)-L-alanyl-gamma-D-glutamyl-L-lysyl-D-alanyl-D-alanine => ADP + H+ + phosphate + Undecaprenyl-diphospho-N-acetylmuramoyl-(N-acetylglucosamine)-L-alanyl-D-isoglutaminyl-L-lysyl-D-alanyl-D-alanine in the cytosol. glutamine synthetase (uaaGgla) (EC 6.3.1.2), encoded by COM45_RS11020 or COM45_RS10965.
- Undecaprenyl phosphate + UDP-N-acetylmuramoyl-L-alanyl-D-glutamyl-meso-2,6-diaminopimeloyl-D-alanyl-D-alanine => Undecaprenyl-diphospho-N-acetylmuramoyl-L-alanyl-D-glutamyl-meso-2,6-diaminopimeloyl-D-alanyl-D-alanine + UMP in the cytosol. phospho-N-acetylmuramoyl-pentapeptide-transferase (meso-2,6-diaminopimelate) (EC 2.7.8.13), encoded by COM45_RS10745.
- UDP-N-acetyl-alpha-D-glucosamine(2-) + Undecaprenyl-diphospho-N-acetylmuramoyl-L-alanyl-D-glutamyl-meso-2,6-diaminopimeloyl-D-alanyl-D-alanine => H+ + Undecaprenyl-diphospho-N-acetylmuramoyl-(N-acetylglucosamine)-L-ala-D-glu-meso-2,6-diaminopimeloyl-D-ala-D-ala + UDP in the cytosol. UDP-N-acetylglucosamine-N-acetylmuramyl-(pentapeptide)pyrophosphoryl-undecaprenol N-acetylglucosamine transferase (EC 2.4.1.227), encoded by COM45_RS10730.
- ATP + Ammonium + Undecaprenyl-diphospho-N-acetylmuramoyl-(N-acetylglucosamine)-L-ala-D-glu-meso-2,6-diaminopimeloyl-D-ala-D-ala => ADP + H+ + phosphate + Undecaprenyl-diphospho-N-acetylmuramoyl-(N-acetylglucosamine)-L-alanyl-D-glutaminyl-meso-2,6-diaminopimeloyl-D-alanyl-D-alanine in the cytosol. glutamine synthetase (uaagmda) (EC 6.3.1.2), encoded by COM45_RS11020 or COM45_RS10965.
- Peptidoglycan polymer (n-1 subunits) + H+ + Undecaprenyl-diphospho-N-acetylmuramoyl-(N-acetylglucosamine)-L-ala-D-glu-meso-2,6-diaminopimeloyl-D-ala-D-ala => Peptidoglycan polymer (n subunits) + CO2 + Undecaprenyl diphosphate in the cytosol. Peptidoglycan subunit synthesis, encoded by COM45_RS02075 or COM45_RS12235.
- H2O + Undecaprenyl diphosphate => H+ + phosphate + Undecaprenyl phosphate in the cytosol. undecaprenyl-diphosphatase (EC 3.6.1.27), encoded by COM45_RS01395.
- Peptidoglycan polymer (n-1 subunits) + Prenol-45n teichoic acid-glucose substituted <=> glycerol teichoic acid (n=45), linked, glucose substituted + Undecaprenyl phosphate in the cytosol. Teichoic acid glucose substituted export, encoded by COM45_RS08020 and unknown gene.
- Peptidoglycan polymer (n-1 subunits) + Prenol-45n teichoic acid <=> glycerol teichoic acid (n=45), linked, unsubstituted + Undecaprenyl phosphate in the cytosol. Teichoic acid unsubstituted export, encoded by COM45_RS08020 and unknown gene.
- Prenol-45n teichoic acid + 45 UDPglucose <=> 45 H+ + Prenol-45n teichoic acid-glucose substituted + 45 UDP in the cytosol. Polyglycerol-phosphate alpha-glucosyltransferase, encoded by COM45_RS10840.
- Acetyl-CoA + D-Glucosamine 1-phosphate => N-Acetyl-D-glucosamine 1-phosphate + CoA + H+ in the cytosol. glucosamine-1-phosphate N-acetyltransferase (EC 2.3.1.157), encoded by COM45_RS04695 and COM45_RS04695.
- ATP + Ammonium + Undecaprenyl-diphospho-N-acetylmuramoyl-(N-acetylglucosamine)-L-alanyl-D-glutamyl-L-lysyl-D-alanyl-D-alanine => ADP + H+ + phosphate + Undecaprenyl-diphospho-N-acetylmuramoyl-(N-acetylglucosamine)-L-alanyl-D-glutaminyl-L-lysyl-D-alanyl-D-alanine in the cytosol. glutamine synthetase (uaaAgld) (EC 6.3.1.2), encoded by COM45_RS10965 or COM45_RS11020.
- D-Glucosamine 1-phosphate <=> D-Glucosamine 6-phosphate in the cytosol. phosphoglucosamine mutase (EC 5.4.2.10), encoded by COM45_RS01050.
- dTDP-4-dehydro-6-deoxy-alpha-D-glucose(2-) => dTDP-4-dehydro-6-deoxy-L-mannose(2-) in the cytosol. DTDP-4-Dehydrorhamnose 3, 5-Epimerase (EC 5.1.3.13), encoded by COM45_RS00040.
- Myristoyllipoteichoic acid (n=24), linked, unsubstituted + 24 UDPglucose <=> 24 H+ + Myristoyllipoteichoic acid (n=24), linked, glucose substituted + 24 UDP in the cytosol. Myristoyl-lipoteichoic acid synthesis n=24 linked glucose substituted, encoded by COM45_RS10840.
- Palmitoyllipoteichoic acid (n=24), linked, unsubstituted + 24 UDPglucose <=> 24 H+ + Palmitoyllipoteichoic acid (n=24), linked, glucose substituted + 24 UDP in the cytosol. Palmitoyl-lipoteichoic acid synthesis n=24 linked glucose substituted, encoded by COM45_RS10840.
- Stearoyllipoteichoic acid (n=24), linked, unsubstituted + 24 UDPglucose <=> 24 H+ + Stearoyllipoteichoic acid (n=24), linked, glucose substituted + 24 UDP in the cytosol. Stearoyl-lipoteichoic acsd synthesis n=24 linked glucose substituted, encoded by COM45_RS10840.
- Anteisopentadecanoyllipoteichoic acid (n=24), linked, unsubstituted + 24 UDPglucose <=> Anteisopentadecanoyllipoteichoic acid (n=24), linked, glucose substituted + 24 H+ + 24 UDP in the cytosol. Anteisopentadecanoyl-lipoteichoic acid synthesis n=24 linked glucose substituted, encoded by COM45_RS10840.
- Anteisoheptadecanoyllipoteichoic acid (n=24), linked, unsubstituted + 24 UDPglucose <=> Anteisoheptadecanoyllipoteichoic acid (n=24), linked, glucose substituted + 24 H+ + 24 UDP in the cytosol. Anteisoheptadecanoyl-lipoteichoic acid synthesis n=24 linked glucose substituted, encoded by COM45_RS10840.
- Isotetradecanoyllipoteichoic acid (n=24), linked, unsubstituted + 24 UDPglucose <=> 24 H+ + Isotetradecanoyllipoteichoic acid (n=24), linked, glucose substituted + 24 UDP in the cytosol. Isotetradecanoyl-lipoteichoic acid synthesis n=24 linked glucose substituted, encoded by COM45_RS10840.
- Isopentadecanoyllipoteichoic acid (n=24), linked, unsubstituted + 24 UDPglucose <=> 24 H+ + Isopentadecanoyllipoteichoic acid (n=24), linked, glucose substituted + 24 UDP in the cytosol. Isopentadecanoyl-lipoteichoic acid synthesis n=24 linked glucose substituted, encoded by COM45_RS10840.
- Isohexadecanoyllipoteichoic acid (n=24), linked, unsubstituted + 24 UDPglucose <=> 24 H+ + Isohexadecanoyllipoteichoic acid (n=24), linked, glucose substituted + 24 UDP in the cytosol. Isohexadecanoyl-lipoteichoic acid synthesis n=24 linked glucose substituted, encoded by COM45_RS10840.
- Isoheptadecanoyllipoteichoic acid (n=24), linked, unsubstituted + 24 UDPglucose <=> 24 H+ + Isoheptadecanoyllipoteichoic acid (n=24), linked, glucose substituted + 24 UDP in the cytosol. Isoheptadecanoyl-lipoteichoic acid synthesis n=24 linked glucose substituted, encoded by COM45_RS10840.
- Myristoyllipoteichoic acid (n=24), linked, unsubstituted + 24 UDP-N-acetyl-alpha-D-glucosamine(2-) <=> 24 H+ + Myristoyllipoteichoic acid (n=24), linked, N-acetyl-D-glucosamine + 24 UDP in the cytosol. myristoyl-lipoteichoic acid synthesis (n=24), linked, N-acetylglucosamine substituted (EC 2.7.8.-), encoded by COM45_RS06000.
- Palmitoyllipoteichoic acid (n=24), linked, unsubstituted + 24 UDP-N-acetyl-alpha-D-glucosamine(2-) <=> 24 H+ + Palmitoyllipoteichoic acid (n=24), linked, N-acetyl-D-glucosamine + 24 UDP in the cytosol. palmitoyl-lipoteichoic acid synthesis (n=24), linked, N-acetylglucosamine substituted (EC 2.7.8.-), encoded by COM45_RS06000.
- Stearoyllipoteichoic acid (n=24), linked, unsubstituted + 24 UDP-N-acetyl-alpha-D-glucosamine(2-) <=> 24 H+ + Stearoyllipoteichoic acid (n=24), linked, N-acetyl-D-glucosamine + 24 UDP in the cytosol. stearoyl-lipoteichoic acid synthesis (n=24), linked, N-acetylglucosamine substituted (EC 2.7.8.-), encoded by COM45_RS06000.
- Anteisopentadecanoyllipoteichoic acid (n=24), linked, unsubstituted + 24 UDP-N-acetyl-alpha-D-glucosamine(2-) <=> Anteisopentadecanoyllipoteichoic acid (n=24), linked, N-acetyl-D-glucosamine + 24 H+ + 24 UDP in the cytosol. anteisopentadecanoyl-lipoteichoic acid synthesis (n=24), linked, N-acetylglucosamine substituted (EC 2.7.8.-), encoded by COM45_RS06000.
- Anteisoheptadecanoyllipoteichoic acid (n=24), linked, unsubstituted + 24 UDP-N-acetyl-alpha-D-glucosamine(2-) <=> Anteisoheptadecanoyllipoteichoic acid (n=24), linked, N-acetyl-D-glucosamine + 24 H+ + 24 UDP in the cytosol. anteisoheptadecanoyl-lipoteichoic acid synthesis (n=24), linked, N-acetylglucosamine substituted (EC 2.7.8.-), encoded by COM45_RS06000.
- Isotetradecanoyllipoteichoic acid (n=24), linked, unsubstituted + 24 UDP-N-acetyl-alpha-D-glucosamine(2-) <=> 24 H+ + Isotetradecanoyllipoteichoic acid (n=24), linked, N-acetyl-D-glucosamine + 24 UDP in the cytosol. isotetradecanoyl-lipoteichoic acid synthesis (n=24), linked, N-acetylglucosamine substituted (EC 2.7.8.-), encoded by COM45_RS06000.
- Isopentadecanoyllipoteichoic acid (n=24), linked, unsubstituted + 24 UDP-N-acetyl-alpha-D-glucosamine(2-) <=> 24 H+ + Isopentadecanoyllipoteichoic acid (n=24), linked, N-acetyl-D-glucosamine + 24 UDP in the cytosol. isopentadecanoyl-lipoteichoic acid synthesis (n=24), linked, N-acetylglucosamine substituted (EC 2.7.8.-), encoded by COM45_RS06000.
- Isohexadecanoyllipoteichoic acid (n=24), linked, unsubstituted + 24 UDP-N-acetyl-alpha-D-glucosamine(2-) <=> 24 H+ + Isohexadecanoyllipoteichoic acid (n=24), linked, N-acetyl-D-glucosamine + 24 UDP in the cytosol. isohexadecanoyl-lipoteichoic acid synthesis (n=24), linked, N-acetylglucosamine substituted (EC 2.7.8.-), encoded by COM45_RS06000.
- Isoheptadecanoyllipoteichoic acid (n=24), linked, unsubstituted + 24 UDP-N-acetyl-alpha-D-glucosamine(2-) <=> 24 H+ + Isoheptadecanoyllipoteichoic acid (n=24), linked, N-acetyl-D-glucosamine + 24 UDP in the cytosol. isoheptadecanoyl-lipoteichoic acid synthesis (n=24), linked, N-acetylglucosamine substituted (EC 2.7.8.-), encoded by COM45_RS06000.
- H+ + NADPH + UDP-N-acetyl-3-O-(1-carboxyvinyl)-D-glucosamine => NADP+ + UDP-N-acetylmuramate in the cytosol. UDP-N-acetylenolpyruvoylglucosamine reductase (EC 1.1.1.158), encoded by COM45_RS00135.
- L-alanine + ATP + UDP-N-acetylmuramate => ADP + H+ + phosphate + UDP-N-acetylmuramoyl-L-alanine in the cytosol. UDP-N-acetylmuramoyl-L-alanine synthetase (EC 6.3.2.8), encoded by COM45_RS10725.
- ATP + D-Glutamate + UDP-N-acetylmuramoyl-L-alanine => ADP + H+ + phosphate + UDP-N-acetylmuramoyl-L-alanyl-D-glutamate in the cytosol. UDP-N-acetylmuramoyl-L-alanyl-D-glutamate synthetase (EC 6.3.2.9), encoded by COM45_RS10740.
- meso-2,6-Diaminoheptanedioate + ATP + UDP-N-acetylmuramoyl-L-alanyl-D-glutamate => ADP + H+ + phosphate + UDP-N-acetylmuramoyl-L-alanyl-D-gamma-glutamyl-meso-2,6-diaminopimelate in the cytosol. UDP-N-acetylmuramoyl-L-alanyl-D-glutamyl-meso-2,6-diaminopimelate synthetase (EC 6.3.2.13), encoded by COM45_RS10755.
- D-Alanyl-D-alanine + ATP + UDP-N-acetylmuramoyl-L-alanyl-D-gamma-glutamyl-meso-2,6-diaminopimelate => ADP + H+ + phosphate + UDP-N-acetylmuramoyl-L-alanyl-D-glutamyl-meso-2,6-diaminopimeloyl-D-alanyl-D-alanine in the cytosol. UDP-N-acetylmuramoyl-L-alanyl-D-glutamyl-meso-2,6-diaminopimeloyl-D-alanyl-D-alanine synthetase (EC 6.3.2.15), no gene assigned.
- Farnesyl diphosphate + 8 Isopentenyl diphosphate => 8 Diphosphate + Undecaprenyl diphosphate in the cytosol. Undecaprenyl diphosphate synthase (EC 2.5.1.31), no gene assigned.

Subsystem: Cell wall biosynthesis